One subsystem of Lactobacillus plantarum subsp. plantarum ATCC 14917 (Tjmoutinho/Lactobacillus), a genome-scale metabolic model of Lactiplantibacillus plantarum subsp. plantarum ATCC 14917 = JCM 1149 = CGMCC 1.2437: 3 reactions and 5 genes.
The model file names no subsystems; reactions are grouped by the subsystem or pathway that their identifiers have in BiGG, VMH, KEGG or MetaCyc, so a group may be only a fragment of its pathway.

1. 4-hydroxy-5-phenyltetrahydro-1,3-oxazin-2-one:NAD+ oxidoreductase, EC 1.1.1.1
   NAD + 4-Hydroxy-5-phenyltetrahydro-1,3-oxazin-2-one ⇌ NADH + H+ + 5-Phenyl-1,3-oxazinane-2,4-dione  (cytosol)
   Genes: 525338_._3_._peg_._2387 or 525338_._3_._peg_._245 or 525338_._3_._peg_._2780 or 525338_._3_._peg_._2932 or 525338_._3_._peg_._676

2. alcophosphamide:NAD+ oxidoreductase, EC 1.1.1.1
   NADH + H+ + Aldophosphamide ⇌ NAD + Alcophosphamide  (cytosol)
   Genes: 525338_._3_._peg_._2387 or 525338_._3_._peg_._245 or 525338_._3_._peg_._2780 or 525338_._3_._peg_._2932 or 525338_._3_._peg_._676

3. 2-phenyl-1,3-propanediol monocarbamate:NAD+ oxidoreductase, EC 1.1.1.1
   NAD + 2-Phenyl-1,3-propanediol monocarbamate ⇌ NADH + H+ + 3-Carbamoyl-2-phenylpropionaldehyde  (cytosol)
   Genes: 525338_._3_._peg_._2387 or 525338_._3_._peg_._245 or 525338_._3_._peg_._2780 or 525338_._3_._peg_._2932 or 525338_._3_._peg_._676

Genes: 525338_._3_._peg_._2387, 525338_._3_._peg_._245, 525338_._3_._peg_._2780, 525338_._3_._peg_._2932, 525338_._3_._peg_._676

Subsystem: Drug metabolism - cytochrome P450